# 2-Oxocarboxylic acid metabolism - Sulfolobus sp. S-194
KEGG pathway sull01210
Organism: Sulfolobus sp. S-194 (Prokaryotes > Archaea > Thermoproteota > Sulfolobus)
Projected from a reference pathway through KEGG orthologs, so not all of it need apply to this organism.
Only part of this genome's gene assignments is listed here.
Class: Pathway map

2-Oxocarboxylic acids, also called 2-oxo acids and alpha-keto acids, are the most elementary set of metabolites that includes pyruvate (2-oxopropanoate), 2-oxobutanoate, oxaloacetate (2-oxosuccinate) and 2-oxoglutarate. This diagram illustrates the architecture of chain extension and modification reaction modules for 2-oxocarboxylic acids. The chain extension module RM001 is a tricarboxylic pathway where acetyl-CoA derived carbon is used to extend the chain length by one. The chain modification modules RM002 (including RM032) and RM033, together with a reductive amination step (RC00006 or RC00036), generate basic and branched-chain amino acids, respectively. The modification module RM030 is used in the biosynthesis of glucosinolates, a class of plant secondary metabolites, for conversion to oxime followed by addition of thio-glucose moiety. Furthermore, the chain extension from 2-oxoadipate to 2-oxosuberate is followed by coenzyme B biosynthesis in methonogenic archaea.

Citrate cycle, first carbon oxidation, oxaloacetate => 2-oxoglutarate (module M00010, complete in this genome)
Step 1: Oxaloacetate + Acetyl-CoA => Citrate. Citrate + CoA <=> Acetyl-CoA + H2O + Oxaloacetate (R00351, EC 2.3.3.5). Catalysed by 2-methylcitrate synthase: EWF20_04310.
Step 2: Citrate => Isocitrate. Citrate <=> cis-Aconitate + H2O (R01325, EC 4.2.1.3). Catalysed by aconitate hydratase: acnA (EWF20_05625). Then: Isocitrate <=> cis-Aconitate + H2O (R01900, EC 4.2.1.3). Catalysed by aconitate hydratase: acnA. Alternatively: Citrate <=> Isocitrate (R01324, EC 4.2.1.3). Catalysed by aconitate hydratase: acnA.
Step 3: Isocitrate => 2-Oxoglutarate. Isocitrate + NADP+ <=> Oxalosuccinate + NADPH + H+ (R01899, EC 1.1.1.42). Catalysed by isocitrate dehydrogenase: EWF20_13010. Then: Oxalosuccinate <=> 2-Oxoglutarate + CO2 (R00268, EC 1.1.1.42). Catalysed by isocitrate dehydrogenase: EWF20_13010. Alternatively: Isocitrate + NADP+ <=> 2-Oxoglutarate + CO2 + NADPH + H+ (R00267, EC 1.1.1.42). Catalysed by isocitrate dehydrogenase: EWF20_13010.

Leucine biosynthesis, 2-oxoisovalerate => 2-oxoisocaproate (module M00432, complete in this genome)
Step 1: 3-Methyl-2-oxobutanoic acid + Acetyl-CoA => alpha-Isopropylmalate. alpha-Isopropylmalate + CoA <=> Acetyl-CoA + 3-Methyl-2-oxobutanoic acid + H2O (R01213, EC 2.3.3.13). Catalysed by 2-isopropylmalate synthase: EWF20_04060, lysS (EWF20_08715), EWF20_13190.
Step 2: alpha-Isopropylmalate => (2R,3S)-3-Isopropylmalate. alpha-Isopropylmalate <=> 2-Isopropylmaleate + H2O (R03968, EC 4.2.1.33). Catalysed by 3-isopropylmalate/(R)-2-methylmalate dehydratase small subunit: EWF20_04380, leuD (EWF20_07400). Then: (2R,3S)-3-Isopropylmalate <=> 2-Isopropylmaleate + H2O (R04001, EC 4.2.1.33). Catalysed by 3-isopropylmalate/(R)-2-methylmalate dehydratase small subunit: EWF20_04380, leuD.
Step 3: (2R,3S)-3-Isopropylmalate => 4-Methyl-2-oxopentanoate. Reaction R04426 then R01652.

Valine/isoleucine biosynthesis, pyruvate => valine / 2-oxobutanoate => isoleucine (module M00019, partly present)
Step 1: Pyruvate => (S)-2-Acetolactate. (S)-2-Acetolactate + CO2 <=> 2 Pyruvate (R00226, EC 2.2.1.6). Catalysed by acetolactate synthase I/II/III large subunit: EWF20_09310.
Step 2: (S)-2-Acetolactate <=> 3-Hydroxy-3-methyl-2-oxobutanoic acid (R05071, EC 1.1.1.86). Catalysed by ketol-acid reductoisomerase: ilvC (EWF20_09300).
Step 3: 3-Hydroxy-3-methyl-2-oxobutanoic acid => (R)-2,3-Dihydroxy-3-methylbutanoate. (R)-2,3-Dihydroxy-3-methylbutanoate + NADP+ <=> 3-Hydroxy-3-methyl-2-oxobutanoic acid + NADPH + H+ (R04440, EC 1.1.1.86). Catalysed by ketol-acid reductoisomerase: ilvC.
Alternative to steps 2-3: (S)-2-Acetolactate => (R)-2,3-Dihydroxy-3-methylbutanoate. (R)-2,3-Dihydroxy-3-methylbutanoate + NADP+ <=> (S)-2-Acetolactate + NADPH + H+ (R04439, EC 1.1.1.86). Catalysed by ketol-acid reductoisomerase: ilvC.
Step 4: (R)-2,3-Dihydroxy-3-methylbutanoate => 3-Methyl-2-oxobutanoic acid. (R)-2,3-Dihydroxy-3-methylbutanoate <=> 3-Methyl-2-oxobutanoic acid + H2O (R04441, EC 4.2.1.9). Catalysed by dihydroxy-acid dehydratase: ilvD (EWF20_13040).
Step 5: 3-Methyl-2-oxobutanoic acid <=> L-Valine. Reaction R01214.
Step 6: New starting compound: 2-Oxobutanoate => (S)-2-Aceto-2-hydroxybutanoate. Pyruvate + 2-Oxobutanoate <=> (S)-2-Aceto-2-hydroxybutanoate + CO2 (R08648, EC 2.2.1.6). Catalysed by acetolactate synthase I/II/III large subunit: EWF20_09310.
Step 7: (S)-2-Aceto-2-hydroxybutanoate <=> (R)-3-Hydroxy-3-methyl-2-oxopentanoate (R05069, EC 1.1.1.86). Catalysed by ketol-acid reductoisomerase: ilvC.
Step 8: (R)-3-Hydroxy-3-methyl-2-oxopentanoate => (R)-2,3-Dihydroxy-3-methylpentanoate. (R)-2,3-Dihydroxy-3-methylpentanoate + NADP+ <=> (R)-3-Hydroxy-3-methyl-2-oxopentanoate + NADPH + H+ (R05068, EC 1.1.1.86). Catalysed by ketol-acid reductoisomerase: ilvC.
Step 9: (R)-2,3-Dihydroxy-3-methylpentanoate => (S)-3-Methyl-2-oxopentanoic acid. (R)-2,3-Dihydroxy-3-methylpentanoate <=> (S)-3-Methyl-2-oxopentanoic acid + H2O (R05070, EC 4.2.1.9). Catalysed by dihydroxy-acid dehydratase: ilvD.
Step 10: (S)-3-Methyl-2-oxopentanoic acid <=> L-Isoleucine. Reaction R02199.

Further reactions
L-2-Aminoadipate => LysW-gamma-L-alpha-aminoadipate. L-2-Aminoadipate + alpha-Aminoadipate carrier protein LysW + ATP <=> LysW-gamma-L-alpha-aminoadipate + ADP + Orthophosphate (R09775, EC 6.3.2.43). Catalysed by [lysine-biosynthesis-protein LysW]---L-2-aminoadipate ligase: lysX (EWF20_01870).
LysW-gamma-L-lysine => L-Lysine. LysW-gamma-L-lysine + H2O <=> L-Lysine + alpha-Aminoadipate carrier protein LysW (R09779, EC 3.5.1.130). Catalysed by [amino group carrier protein]-lysine/ornithine hydrolase: EWF20_01860.
L-Glutamate => LysW-L-glutamate. L-Glutamate + alpha-Aminoadipate carrier protein LysW + ATP <=> LysW-L-glutamate + ADP + Orthophosphate (R10929, EC 6.3.2.60). Catalysed by glutamate---[amino group carrier protein] ligase: lysX (EWF20_09625).
LysW-L-ornithine => L-Ornithine. LysW-L-ornithine + H2O <=> L-Ornithine + alpha-Aminoadipate carrier protein LysW (R10933, EC 3.5.1.132). Catalysed by [amino group carrier protein]-lysine/ornithine hydrolase: EWF20_01860.
(R)-2-Methylmalate => 2-Methylmaleate. (R)-2-Methylmalate <=> 2-Methylmaleate + H2O (R03896, EC 4.2.1.35). Catalysed by 3-isopropylmalate/(R)-2-methylmalate dehydratase small subunit: EWF20_04380, leuD.
2-Methylmaleate => D-erythro-3-Methylmalate. 2-Methylmaleate + H2O <=> D-erythro-3-Methylmalate (R03898, EC 4.2.1.35). Catalysed by 3-isopropylmalate/(R)-2-methylmalate dehydratase small subunit: EWF20_04380, leuD.
L-Aspartate => 4-Phospho-L-aspartate. ATP + L-Aspartate <=> ADP + 4-Phospho-L-aspartate (R00480, EC 2.7.2.4). Catalysed by aspartate kinase: EWF20_08390.
4-Phospho-L-aspartate => L-Aspartate 4-semialdehyde. L-Aspartate 4-semialdehyde + Orthophosphate + NADP+ <=> 4-Phospho-L-aspartate + NADPH + H+ (R02291, EC 1.2.1.11). Catalysed by aspartate-semialdehyde dehydrogenase: asd (EWF20_08395).
2-Oxoglutarate => Succinyl-CoA. 2 Reduced ferredoxin + Succinyl-CoA + CO2 + 2 H+ <=> 2 Oxidized ferredoxin + 2-Oxoglutarate + CoA (R01197, EC 1.2.7.11, 1.2.7.3). Catalysed by 2-oxoglutarate/2-oxoacid ferredoxin oxidoreductase subunit alpha: EWF20_13705, EWF20_14360; 2-oxoglutarate/2-oxoacid ferredoxin oxidoreductase subunit beta: EWF20_13700, EWF20_14355.
2-Oxoglutarate => Succinyl-CoA. 2-Oxoglutarate + CoA + NAD+ <=> Succinyl-CoA + CO2 + NADH + H+ (R08549, EC 1.2.1.105). Catalysed by dihydrolipoyl dehydrogenase: EWF20_04820, EWF20_09525, EWF20_11975, EWF20_12065.
2-Oxoadipate => Glutaryl-CoA. 2-Oxoadipate + CoA + NAD+ <=> Glutaryl-CoA + CO2 + NADH + H+ (R01933, EC 1.2.1.-). Catalysed by dihydrolipoyl dehydrogenase: EWF20_04820, EWF20_09525, EWF20_11975, EWF20_12065.
Pyruvate => Acetyl-CoA. Pyruvate + CoA + NAD+ <=> Acetyl-CoA + CO2 + NADH + H+ (R00209, EC 1.2.1.104). Catalysed by dihydrolipoyl dehydrogenase: EWF20_04820, EWF20_09525, EWF20_11975, EWF20_12065.
Pyruvate => Acetyl-CoA. 2 Reduced ferredoxin + Acetyl-CoA + CO2 + 2 H+ <=> 2 Oxidized ferredoxin + Pyruvate + CoA (R01196, EC 1.2.7.1, 1.2.7.11). Catalysed by pyruvate ferredoxin oxidoreductase alpha subunit: EWF20_11560; pyruvate ferredoxin oxidoreductase beta subunit: EWF20_09770, EWF20_11555; pyruvate ferredoxin oxidoreductase delta subunit: EWF20_09760, EWF20_11565; pyruvate ferredoxin oxidoreductase gamma subunit: EWF20_09755, EWF20_11570; 2-oxoglutarate/2-oxoacid ferredoxin oxidoreductase subunit alpha: EWF20_13705, EWF20_14360; 2-oxoglutarate/2-oxoacid ferredoxin oxidoreductase subunit beta: EWF20_13700, EWF20_14355.
3-Methyl-2-oxobutanoic acid => 2-Methylpropanoyl-CoA. 3-Methyl-2-oxobutanoic acid + CoA + NAD+ <=> 2-Methylpropanoyl-CoA + CO2 + NADH + H+ (R01210, EC 1.2.1.25). Catalysed by dihydrolipoyl dehydrogenase: EWF20_04820, EWF20_09525, EWF20_11975, EWF20_12065.
2-Oxobutanoate => Propanoyl-CoA. 2 Oxidized ferredoxin + 2-Oxobutanoate + CoA <=> 2 Reduced ferredoxin + Propanoyl-CoA + CO2 + 2 H+ (R01199, EC 1.2.7.1). Catalysed by pyruvate ferredoxin oxidoreductase alpha subunit: EWF20_11560; pyruvate ferredoxin oxidoreductase beta subunit: EWF20_09770, EWF20_11555; pyruvate ferredoxin oxidoreductase delta subunit: EWF20_09760, EWF20_11565; pyruvate ferredoxin oxidoreductase gamma subunit: EWF20_09755, EWF20_11570.
(S)-3-Methyl-2-oxopentanoic acid => (S)-2-Methylbutanoyl-CoA. (S)-3-Methyl-2-oxopentanoic acid + CoA + NAD+ <=> (S)-2-Methylbutanoyl-CoA + CO2 + NADH + H+ (R03171, EC 1.2.1.25). Catalysed by dihydrolipoyl dehydrogenase: EWF20_04820, EWF20_09525, EWF20_11975, EWF20_12065.
alpha-Isopropylmalate => (2R,3S)-3-Isopropylmalate. (2R,3S)-3-Isopropylmalate <=> alpha-Isopropylmalate (R10170, EC 4.2.1.33). Catalysed by 3-isopropylmalate/(R)-2-methylmalate dehydratase small subunit: EWF20_04380, leuD.
4-Methyl-2-oxopentanoate => 3-Methylbutanoyl-CoA. 4-Methyl-2-oxopentanoate + CoA + NAD+ <=> 3-Methylbutanoyl-CoA + CO2 + NADH + H+ (R01651, EC 1.2.1.25). Catalysed by dihydrolipoyl dehydrogenase: EWF20_04820, EWF20_09525, EWF20_11975, EWF20_12065.

Modules complete in this genome
Lysine biosynthesis, mediated by LysW, 2-aminoadipate => lysine (M00031)
Citrate cycle, first carbon oxidation, oxaloacetate => 2-oxoglutarate (M00010)
Citrate cycle, second carbon oxidation, 2-oxoglutarate => oxaloacetate (M00011)
Ornithine biosynthesis, mediated by LysW, glutamate => ornithine (M00763)
Leucine biosynthesis, 2-oxoisovalerate => 2-oxoisocaproate (M00432)
Pyruvate oxidation, pyruvate => acetyl-CoA (M00307)

Related pathways
Citrate cycle (TCA cycle); Arginine biosynthesis; Alanine, aspartate and glutamate metabolism; Glycine, serine and threonine metabolism; Cysteine and methionine metabolism; Valine, leucine and isoleucine biosynthesis; Lysine biosynthesis; Lysine degradation; Pyruvate metabolism; Propanoate metabolism; Methane metabolism
